Amino acids and related molecules in Selenomonas bovis DSM 23594
Subsystem of EMBL GEMs Selenomonas bovis DSM 23594, a genome-scale metabolic model of Selenomonas bovis DSM 23594. It holds 7 reactions and 5 genes.
The model file names no subsystems; reactions are grouped by the subsystem or pathway that their identifiers have in BiGG, VMH, KEGG or MetaCyc, so a group may be only a fragment of its pathway.

- D-erythro-1-(Imidazol-4-yl)glycerol 3-phosphate + H+ => H2O + 3-(Imidazol-4-yl)-2-oxopropyl phosphate in the cytosol. Imidazoleglycerol phosphate dehydratase (EC 4.2.1.19), encoded by WP_019542117.1.
- N2-Acetyl-L-ornithine + L-Glutamate <=> N-Acetyl-L-glutamate + L Ornithine in the cytosol. Ornithine transacetylase (EC 2.3.1.35), encoded by WP_019541575.1.
- Carbamoyl phosphate + L Ornithine <=> L-Citrulline + H+ + Phosphate in the cytosol. Ornithine carbamoyltransferase (EC 2.1.3.3), encoded by WP_019541572.1.
- H+ + H2O + 1-(5-Phosphoribosyl)-AMP => 1-(5-Phosphoribosyl)-5-[(5-phosphoribosylamino)methylideneamino]imidazole-4-carboxamide in the cytosol. Phosphoribosyl AMP cyclohydrolase (EC 3.5.4.19), encoded by WP_019542113.1.
- H2O + S-Ribosyl-L-homocysteine => L-Homocysteine + D-Ribose in the cytosol. 5 deoxyribos 5 ylhomocysteinase (EC 4.4.1.21), no gene assigned.
- O-Succinyl-L-homoserine + Methanethiol => H+ + L-Methionine + Succinate in the cytosol. O succinylhomoserine lyase  methanethiol (EC 4.2.99.9), no gene assigned.
- L-Cysteine + H2O => H+ + Hydrogen sulfide + Ammonium + Pyruvate in the cytosol. Tryptophanase  L cysteine (EC 4.4.1.1, 4.4.1.28, 4.4.1.8), encoded by WP_019543470.1.